Gut microbiome atlas model msp_0027: Lysine degradation
Organism: Parabacteroides merdae (metagenomic species pangenome msp_0027)
3 reactions.
The model file names no subsystems; reactions are grouped by the subsystem or pathway that their identifiers have in BiGG, VMH, KEGG or MetaCyc, so a group may be only a fragment of its pathway.

- L-Lysine <=> L-beta-Lysine in the cytosol. L-Lysine 2,3-aminomutase (EC 5.4.3.2), no gene assigned.
- H2O + NAD + 4-Trimethylammoniobutanal => NADH + 2 H+ + gamma-butyrobetaine in the cytosol. 4-Trimethylammoniobutanal:NAD+ 1-oxidoreductase (EC 1.2.1.3, 1.2.1.47), no gene assigned.
- Glycine + 4-Trimethylammoniobutanal <=> 3-Hydroxy-N6,N6,N6-trimethyl-L-lysine in the cytosol. 5,10-Methylenetetrahydrofolate:glycine hydroxymethyltransferase (EC 2.1.2.1, 4.1.2.-), no gene assigned.